2702.519 (emmamglass/bacterialvaginosis_interactions): Selenocompound metabolism
Organism: Gardnerella vaginalis
4 reactions and 12 genes.
The model file names no subsystems; reactions are grouped by the subsystem or pathway that their identifiers have in BiGG, VMH, KEGG or MetaCyc, so a group may be only a fragment of its pathway.
The model names genes by KEGG entries, such as gak:X907_0578. These are probably homologs, not this organism's own genes.

1. ATP:selenate adenylyltransferase, EC 2.7.7.4
   Selenate + ATP <=> PPi + Adenylylselenate  (cytosol)
   Genes: gak:X907_0578 or azt:TSH58p_03810 or rpd:RPD_1153 or pmob:HG718_01310 or rpe:RPE_1761 or abq:ABAZ39_06030

2. 5-methyltetrahydropteroyltri-L-glutamate:L-selenohomocysteine Se-methyltransferase, EC 2.1.1.13, 2.1.1.14
   5-Methyltetrahydropteroyltri-L-glutamate + Selenohomocysteine <=> Tetrahydropteroyltri-L-glutamate + Selenomethionine  (cytosol)
   Genes: daa:AKL17_2636 or gvh:HMPREF9231_0819

3. Hydrogen selenide:NADP+ oxidoreductase, EC 1.8.1.-, 1.8.1.9
   Selenite + 3 NADPH + 4 H+ <=> 3 H2O + 3 NADP + Selenide  (cytosol)
   Genes: cmr:Cycma_1744 or tsm:ASU32_13775 or psyh:D0S48_18060 or gvg:HMPREF0421_20118

4. methaneselenol:NADP+ oxidoreductase, EC 1.8.1.9
   Methylselenic acid + 2 NADPH + 3 H+ <=> Methaneselenol + 2 H2O + 2 NADP  (cytosol)
   Genes: cmr:Cycma_1744 or tsm:ASU32_13775 or psyh:D0S48_18060 or gvg:HMPREF0421_20118

Genes: gak:X907_0578, azt:TSH58p_03810, rpd:RPD_1153, pmob:HG718_01310, rpe:RPE_1761, abq:ABAZ39_06030, daa:AKL17_2636, gvh:HMPREF9231_0819, cmr:Cycma_1744, tsm:ASU32_13775, psyh:D0S48_18060, gvg:HMPREF0421_20118